Biosynthesis of secondary metabolites - Stieleria magnilauensis (part 1 of 2)
KEGG pathway smae01110
Organism: Stieleria magnilauensis (Prokaryotes > Bacteria > Planctomycetota > Stieleria)
Projected from a reference pathway through KEGG orthologs, so not all of it need apply to this organism.
Only part of this genome's gene assignments is listed here.
Class: Pathway map

Valine/isoleucine biosynthesis, pyruvate => valine / 2-oxobutanoate => isoleucine (module M00019, complete in this genome):
Step 1: Pyruvate <=> (S)-2-Acetolactate. (S)-2-Acetolactate + CO2 <=> 2 Pyruvate (R00226, EC 2.2.1.6). Catalysed by acetolactate synthase I/II/III large subunit: ilvG (TBK1r_40640); acetolactate synthase I/III small subunit: ilvH (TBK1r_66050).
Step 2: (S)-2-Acetolactate <=> 3-Hydroxy-3-methyl-2-oxobutanoic acid (R05071, EC 1.1.1.86). Catalysed by ketol-acid reductoisomerase: ilvC (TBK1r_66040).
Step 3: 3-Hydroxy-3-methyl-2-oxobutanoic acid <=> (R)-2,3-Dihydroxy-3-methylbutanoate. (R)-2,3-Dihydroxy-3-methylbutanoate + NADP+ <=> 3-Hydroxy-3-methyl-2-oxobutanoic acid + NADPH + H+ (R04440, EC 1.1.1.86). Catalysed by ketol-acid reductoisomerase: ilvC.
- Alternative to steps 2-3: (S)-2-Acetolactate => (R)-2,3-Dihydroxy-3-methylbutanoate. (R)-2,3-Dihydroxy-3-methylbutanoate + NADP+ <=> (S)-2-Acetolactate + NADPH + H+ (R04439, EC 1.1.1.86). Catalysed by ketol-acid reductoisomerase: ilvC.
Step 4: (R)-2,3-Dihydroxy-3-methylbutanoate <=> 3-Methyl-2-oxobutanoic acid. (R)-2,3-Dihydroxy-3-methylbutanoate <=> 3-Methyl-2-oxobutanoic acid + H2O (R04441, EC 4.2.1.9). Catalysed by dihydroxy-acid dehydratase: ilvD_1 (TBK1r_09320).
Step 5: 3-Methyl-2-oxobutanoic acid <=> L-Valine. L-Valine + 2-Oxoglutarate <=> 3-Methyl-2-oxobutanoic acid + L-Glutamate (R01214, EC 2.6.1.42). Catalysed by branched-chain amino acid aminotransferase: ilvE_1 (TBK1r_14460), ilvE_2 (TBK1r_14850).
Step 6: New starting compound: 2-Oxobutanoate <=> (S)-2-Aceto-2-hydroxybutanoate. Pyruvate + 2-Oxobutanoate <=> (S)-2-Aceto-2-hydroxybutanoate + CO2 (R08648, EC 2.2.1.6). Catalysed by acetolactate synthase I/II/III large subunit: ilvG; acetolactate synthase I/III small subunit: ilvH.
Step 7: (S)-2-Aceto-2-hydroxybutanoate <=> (R)-3-Hydroxy-3-methyl-2-oxopentanoate (R05069, EC 1.1.1.86). Catalysed by ketol-acid reductoisomerase: ilvC.
Step 8: (R)-3-Hydroxy-3-methyl-2-oxopentanoate <=> (R)-2,3-Dihydroxy-3-methylpentanoate. (R)-2,3-Dihydroxy-3-methylpentanoate + NADP+ <=> (R)-3-Hydroxy-3-methyl-2-oxopentanoate + NADPH + H+ (R05068, EC 1.1.1.86). Catalysed by ketol-acid reductoisomerase: ilvC.
Step 9: (R)-2,3-Dihydroxy-3-methylpentanoate <=> (S)-3-Methyl-2-oxopentanoic acid. (R)-2,3-Dihydroxy-3-methylpentanoate <=> (S)-3-Methyl-2-oxopentanoic acid + H2O (R05070, EC 4.2.1.9). Catalysed by dihydroxy-acid dehydratase: ilvD_1.
Step 10: (S)-3-Methyl-2-oxopentanoic acid <=> L-Isoleucine. L-Isoleucine + 2-Oxoglutarate <=> (S)-3-Methyl-2-oxopentanoic acid + L-Glutamate (R02199, EC 2.6.1.42). Catalysed by branched-chain amino acid aminotransferase: ilvE_1, ilvE_2.

Lysine biosynthesis, DAP aminotransferase pathway, aspartate => lysine (module M00527, complete in this genome):
Step 1: L-Aspartate <=> 4-Phospho-L-aspartate. ATP + L-Aspartate <=> ADP + 4-Phospho-L-aspartate (R00480, EC 2.7.2.4). Catalysed by aspartate kinase: lysC (TBK1r_63180).
Step 2: 4-Phospho-L-aspartate <=> L-Aspartate 4-semialdehyde. L-Aspartate 4-semialdehyde + Orthophosphate + NADP+ <=> 4-Phospho-L-aspartate + NADPH + H+ (R02291, EC 1.2.1.11). Catalysed by aspartate-semialdehyde dehydrogenase: asd (TBK1r_69490).
Step 3: L-Aspartate 4-semialdehyde <=> (2S,4S)-4-Hydroxy-2,3,4,5-tetrahydrodipicolinate. L-Aspartate 4-semialdehyde + Pyruvate <=> (2S,4S)-4-Hydroxy-2,3,4,5-tetrahydrodipicolinate + H2O (R10147, EC 4.3.3.7). Catalysed by 4-hydroxy-tetrahydrodipicolinate synthase: dapA_1 (TBK1r_12380), yagE (TBK1r_29510), dapA_3 (TBK1r_58150).
Step 4: (2S,4S)-4-Hydroxy-2,3,4,5-tetrahydrodipicolinate <=> 2,3,4,5-Tetrahydrodipicolinate. 2,3,4,5-Tetrahydrodipicolinate + NAD+ + H2O <=> (2S,4S)-4-Hydroxy-2,3,4,5-tetrahydrodipicolinate + NADH + H+ (R04198, EC 1.17.1.8). Catalysed by 4-hydroxy-tetrahydrodipicolinate reductase: dapB (TBK1r_70240). Alternatively: 2,3,4,5-Tetrahydrodipicolinate + NADP+ + H2O <=> (2S,4S)-4-Hydroxy-2,3,4,5-tetrahydrodipicolinate + NADPH + H+ (R04199, EC 1.17.1.8). Catalysed by 4-hydroxy-tetrahydrodipicolinate reductase: dapB.
Step 5: 2,3,4,5-Tetrahydrodipicolinate <=> LL-2,6-Diaminoheptanedioate. LL-2,6-Diaminoheptanedioate + 2-Oxoglutarate <=> 2,3,4,5-Tetrahydrodipicolinate + L-Glutamate + H2O (R07613, EC 2.6.1.83). Catalysed by LL-diaminopimelate aminotransferase: dapL (TBK1r_31800).
Step 6: LL-2,6-Diaminoheptanedioate <=> meso-2,6-Diaminoheptanedioate (R02735, EC 5.1.1.7). Catalysed by diaminopimelate epimerase: dapF (TBK1r_58220).
Step 7: meso-2,6-Diaminoheptanedioate <=> L-Lysine. meso-2,6-Diaminoheptanedioate <=> L-Lysine + CO2 (R00451, EC 4.1.1.20). Catalysed by diaminopimelate decarboxylase: lysA_1 (TBK1r_11590), lysA_2 (TBK1r_49520).

Histidine biosynthesis, PRPP => histidine (module M00026, complete in this genome):
Step 1: 5-Phospho-alpha-D-ribose 1-diphosphate <=> 1-(5-Phospho-D-ribosyl)-ATP. 1-(5-Phospho-D-ribosyl)-ATP + Diphosphate <=> ATP + 5-Phospho-alpha-D-ribose 1-diphosphate (R01071, EC 2.4.2.17). Catalysed by ATP phosphoribosyltransferase: hisG (TBK1r_57920).
Step 2: 1-(5-Phospho-D-ribosyl)-ATP <=> Phosphoribosyl-AMP. 1-(5-Phospho-D-ribosyl)-ATP + H2O <=> Phosphoribosyl-AMP + Diphosphate (R04035, EC 3.6.1.31). Catalysed by phosphoribosyl-ATP pyrophosphohydrolase: hisE (TBK1r_57910).
Step 3: Phosphoribosyl-AMP <=> 5-(5-Phospho-D-ribosylaminoformimino)-1-(5-phosphoribosyl)-imidazole-4-carboxamide. Reaction R04037.
Step 4: 5-(5-Phospho-D-ribosylaminoformimino)-1-(5-phosphoribosyl)-imidazole-4-carboxamide <=> N-(5'-Phospho-D-1'-ribulosylformimino)-5-amino-1-(5''-phospho-D-ribosyl)-4-imidazolecarboxamide (R04640, EC 5.3.1.16). Catalysed by phosphoribosylformimino-5-aminoimidazole carboxamide ribotide isomerase: hisA (TBK1r_17600).
Step 5: N-(5'-Phospho-D-1'-ribulosylformimino)-5-amino-1-(5''-phospho-D-ribosyl)-4-imidazolecarboxamide <=> D-erythro-1-(Imidazol-4-yl)glycerol 3-phosphate. N-(5'-Phospho-D-1'-ribulosylformimino)-5-amino-1-(5''-phospho-D-ribosyl)-4-imidazolecarboxamide + L-Glutamine <=> D-erythro-1-(Imidazol-4-yl)glycerol 3-phosphate + 1-(5'-Phosphoribosyl)-5-amino-4-imidazolecarboxamide + L-Glutamate (R04558, EC 4.3.2.10). Catalysed by imidazole glycerol-phosphate synthase subunit HisF: hisF (TBK1r_21700); imidazole glycerol-phosphate synthase subunit HisH: hisH1 (TBK1r_57900).
Step 6: D-erythro-1-(Imidazol-4-yl)glycerol 3-phosphate <=> 3-(Imidazol-4-yl)-2-oxopropyl phosphate. Reaction R03457.
Step 7: 3-(Imidazol-4-yl)-2-oxopropyl phosphate <=> L-Histidinol phosphate. L-Histidinol phosphate + 2-Oxoglutarate <=> 3-(Imidazol-4-yl)-2-oxopropyl phosphate + L-Glutamate (R03243, EC 2.6.1.9). Catalysed by histidinol-phosphate aminotransferase: hisC (TBK1r_70340).
Step 8: L-Histidinol phosphate <=> L-Histidinol. L-Histidinol phosphate + H2O <=> L-Histidinol + Orthophosphate (R03013, EC 3.1.3.15). Catalysed by histidinol-phosphatase (PHP family): hisK (TBK1r_63350); histidinol-phosphatase: hisN (TBK1r_70220).
Step 9: L-Histidinol <=> L-Histidinal. L-Histidinol + NAD+ <=> L-Histidinal + NADH + H+ (R03012, EC 1.1.1.23). Catalysed by histidinol dehydrogenase: hisD (TBK1r_70330).
Step 10: L-Histidinal <=> L-Histidine. L-Histidinal + H2O + NAD+ <=> L-Histidine + NADH + H+ (R01163, EC 1.1.1.23). Catalysed by histidinol dehydrogenase: hisD.

Tryptophan biosynthesis, chorismate => tryptophan (module M00023, complete in this genome):
Step 1: Chorismate <=> Anthranilate. Chorismate + Ammonia <=> Anthranilate + Pyruvate + H2O (R00985, EC 4.1.3.27). Catalysed by anthranilate synthase component I: trpE (TBK1r_73930); anthranilate synthase component II: trpG (TBK1r_14710), pabA (TBK1r_66650). Alternatively: Chorismate + L-Glutamine <=> Anthranilate + Pyruvate + L-Glutamate (R00986, EC 4.1.3.27). Catalysed by anthranilate synthase component I: trpE; anthranilate synthase component II: trpG, pabA.
Step 2: Anthranilate <=> N-(5-Phospho-D-ribosyl)anthranilate. N-(5-Phospho-D-ribosyl)anthranilate + Diphosphate <=> Anthranilate + 5-Phospho-alpha-D-ribose 1-diphosphate (R01073, EC 2.4.2.18). Catalysed by anthranilate phosphoribosyltransferase: trpD (TBK1r_15100).
Step 3: N-(5-Phospho-D-ribosyl)anthranilate <=> 1-(2-Carboxyphenylamino)-1-deoxy-D-ribulose 5-phosphate (R03509, EC 5.3.1.24). Catalysed by phosphoribosylanthranilate isomerase: trpF (TBK1r_16890).
Step 4: 1-(2-Carboxyphenylamino)-1-deoxy-D-ribulose 5-phosphate <=> Indoleglycerol phosphate. 1-(2-Carboxyphenylamino)-1-deoxy-D-ribulose 5-phosphate <=> Indoleglycerol phosphate + CO2 + H2O (R03508, EC 4.1.1.48). Catalysed by indole-3-glycerol phosphate synthase: trpC (TBK1r_21680).
Step 5: Indoleglycerol phosphate <=> L-Tryptophan. L-Serine + Indoleglycerol phosphate <=> L-Tryptophan + D-Glyceraldehyde 3-phosphate + H2O (R02722, EC 4.2.1.20). Catalysed by tryptophan synthase alpha chain: trpA (TBK1r_07860).

Lycopene biosynthesis, geranylgeranyl-PP => lycopene (module M00097, complete in this genome):
Step 1: Geranylgeranyl diphosphate <=> Prephytoene diphosphate. 2 Geranylgeranyl diphosphate <=> Diphosphate + Prephytoene diphosphate (R02065, EC 2.5.1.32). Catalysed by 15-cis-phytoene synthase: crtB_2 (TBK1r_70650).
Step 2: Prephytoene diphosphate <=> 15-cis-Phytoene. Prephytoene diphosphate <=> Diphosphate + 15-cis-Phytoene (R04218, EC 2.5.1.32). Catalysed by 15-cis-phytoene synthase: crtB_2.
Step 3: 15-cis-Phytoene <=> 15,9'-dicis-Phytofluene. Reaction R09653.
Step 4: 15,9'-dicis-Phytofluene <=> 9,15,9'-tricis-zeta-Carotene. Reaction R09654.
Step 5: 9,15,9'-tricis-zeta-Carotene <=> 9,9'-dicis-zeta-Carotene. Reaction R09655.
Step 6: 9,9'-dicis-zeta-Carotene <=> 7,9,9'-tricis-Neurosporene. Reaction R09656.
Step 7: 7,9,9'-tricis-Neurosporene <=> 7,9,7',9'-tetracis-Lycopene. Reaction R09658.
Step 8: 7,9,7',9'-tetracis-Lycopene <=> Lycopene. Reaction R07512.
Step 9: From the product of step 2: 15-cis-Phytoene <=> all-trans-Phytofluene. 15-cis-Phytoene + Acceptor <=> all-trans-Phytofluene + Reduced acceptor (R09692, EC 1.3.99.28, 1.3.99.29, 1.3.99.31). Catalysed by phytoene desaturase: carC (TBK1r_17380).
Step 10: all-trans-Phytofluene <=> all-trans-zeta-Carotene. all-trans-Phytofluene + Acceptor <=> all-trans-zeta-Carotene + Reduced acceptor (R04787, EC 1.3.99.28, 1.3.99.29, 1.3.99.31). Catalysed by phytoene desaturase: carC.
Step 11: all-trans-zeta-Carotene <=> all-trans-Neurosporene. all-trans-zeta-Carotene + Reduced acceptor + Oxygen <=> all-trans-Neurosporene + 2 H2O + Acceptor (R04798, EC 1.3.99.26, 1.3.99.28, 1.3.99.31). Catalysed by phytoene desaturase: carC.
Step 12: all-trans-Neurosporene <=> Lycopene. all-trans-Neurosporene + Reduced acceptor + Oxygen <=> Lycopene + Acceptor + 2 H2O (R04800, EC 1.3.99.26, 1.3.99.31). Catalysed by phytoene desaturase: carC.

Leucine biosynthesis, 2-oxoisovalerate => 2-oxoisocaproate (module M00432, complete in this genome):
Step 1: 3-Methyl-2-oxobutanoic acid + Acetyl-CoA <=> alpha-Isopropylmalate. alpha-Isopropylmalate + CoA <=> Acetyl-CoA + 3-Methyl-2-oxobutanoic acid + H2O (R01213, EC 2.3.3.13). Catalysed by 2-isopropylmalate synthase: leuA_1 (TBK1r_17700), leuA_2 (TBK1r_69440).
Step 2: alpha-Isopropylmalate <=> (2R,3S)-3-Isopropylmalate. alpha-Isopropylmalate <=> 2-Isopropylmaleate + H2O (R03968, EC 4.2.1.33). Catalysed by 3-isopropylmalate/(R)-2-methylmalate dehydratase large subunit: leuC (TBK1r_07290); 3-isopropylmalate/(R)-2-methylmalate dehydratase small subunit: leuD1 (TBK1r_07300). Then: (2R,3S)-3-Isopropylmalate <=> 2-Isopropylmaleate + H2O (R04001, EC 4.2.1.33). Catalysed by 3-isopropylmalate/(R)-2-methylmalate dehydratase large subunit: leuC; 3-isopropylmalate/(R)-2-methylmalate dehydratase small subunit: leuD1.
Step 3: (2R,3S)-3-Isopropylmalate => 4-Methyl-2-oxopentanoate. (2R,3S)-3-Isopropylmalate + NAD+ <=> (2S)-2-Isopropyl-3-oxosuccinate + NADH + H+ (R04426, EC 1.1.1.85). Catalysed by 3-isopropylmalate dehydrogenase: dmlA (TBK1r_14140), leuB (TBK1r_19030). Then: 4-Methyl-2-oxopentanoate + CO2 <=> (2S)-2-Isopropyl-3-oxosuccinate (R01652). Non-enzymatic.

Phenylalanine biosynthesis, chorismate => phenylpyruvate => phenylalanine (module M00024, complete in this genome):
Step 1: Chorismate <=> Prephenate (R01715, EC 5.4.99.5). Catalysed by chorismate mutase: aroH (TBK1r_15180); chorismate mutase / prephenate dehydratase: pheA (TBK1r_68070).
Step 2: Prephenate <=> Phenylpyruvate. Prephenate <=> Phenylpyruvate + H2O + CO2 (R01373, EC 4.2.1.51). Catalysed by chorismate mutase / prephenate dehydratase: pheA.
Step 3: Phenylpyruvate <=> L-Phenylalanine. L-Phenylalanine + 2-Oxoglutarate <=> Phenylpyruvate + L-Glutamate (R00694, EC 2.6.1.57, 2.6.1.9). Catalysed by histidinol-phosphate aminotransferase: hisC; aromatic-amino-acid transaminase: aspC_3 (TBK1r_76310).

Cysteine biosynthesis, serine => cysteine (module M00021, complete in this genome):
Step 1: L-Serine <=> O-Acetyl-L-serine. L-Serine + Acetyl-CoA <=> O-Acetyl-L-serine + CoA (R00586, EC 2.3.1.30). Catalysed by serine O-acetyltransferase: cysE (TBK1r_33560).
Step 2: O-Acetyl-L-serine + Hydrogen sulfide <=> L-Cysteine. O-Acetyl-L-serine + Hydrogen sulfide <=> L-Cysteine + Acetate (R00897, EC 2.5.1.47). Catalysed by cysteine synthase: cysK1 (TBK1r_04410).

Heme biosynthesis, plants and bacteria, glutamate => heme (module M00121, partly present):
Step 1: L-Glutamate <=> L-Glutamyl-tRNA(Glu). tRNA(Glu) + L-Glutamate + ATP <=> L-Glutamyl-tRNA(Glu) + Diphosphate + AMP (R05578, EC 6.1.1.17). Catalysed by glutamyl-tRNA synthetase: gltX_1 (TBK1r_15070), gltX_2 (TBK1r_76530).
Step 2: L-Glutamyl-tRNA(Glu) <=> (S)-4-Amino-5-oxopentanoate. L-Glutamyl-tRNA(Glu) + NADPH + H+ <=> (S)-4-Amino-5-oxopentanoate + tRNA(Glu) + NADP+ (R04109, EC 1.2.1.70). Catalysed by glutamyl-tRNA reductase: hemA (TBK1r_79740).
Step 3: (S)-4-Amino-5-oxopentanoate <=> 5-Aminolevulinate. 5-Aminolevulinate <=> (S)-4-Amino-5-oxopentanoate (R02272, EC 5.4.3.8). Catalysed by glutamate-1-semialdehyde 2,1-aminomutase: hemL (TBK1r_17960).
Step 4: 5-Aminolevulinate <=> Porphobilinogen. 2 5-Aminolevulinate <=> Porphobilinogen + 2 H2O (R00036, EC 4.2.1.24). Catalysed by porphobilinogen synthase: hemB (TBK1r_21780).
Step 5: Porphobilinogen <=> Hydroxymethylbilane. 4 Porphobilinogen + H2O <=> Hydroxymethylbilane + 4 Ammonia (R00084, EC 2.5.1.61). Catalysed by hydroxymethylbilane synthase: hemC (TBK1r_52610).
Step 6: Hydroxymethylbilane <=> Uroporphyrinogen III. Hydroxymethylbilane <=> Uroporphyrinogen III + H2O (R03165, EC 4.2.1.75). Catalysed by uroporphyrinogen III methyltransferase / synthase: nasF (TBK1r_78160).
Step 7: Uroporphyrinogen III <=> Coproporphyrinogen III. Uroporphyrinogen III <=> Coproporphyrinogen III + 4 CO2 (R03197, EC 4.1.1.37). Catalysed by uroporphyrinogen decarboxylase: hemE (TBK1r_53210).
Step 8: Coproporphyrinogen III <=> Protoporphyrinogen IX. Reaction R03220 or R06895.
Step 9: Protoporphyrinogen IX <=> Protoporphyrin. Protoporphyrinogen IX + 3 Oxygen <=> Protoporphyrin + 3 Hydrogen peroxide (R03222, EC 1.3.3.4). Catalysed by protoporphyrinogen/coproporphyrinogen III oxidase: hemY_1 (TBK1r_23020), hemY_2 (TBK1r_64980). Alternatively: Protoporphyrinogen IX + 3 Quinone <=> Protoporphyrin + 3 Hydroquinone (R09489, EC 1.3.5.3). Catalysed by menaquinone-dependent protoporphyrinogen oxidase: hemG (TBK1r_08650).
Step 10: Protoporphyrin <=> Heme. Protoporphyrin + Fe2+ <=> Heme + 2 H+ (R00310, EC 4.98.1.1). Catalysed by protoporphyrin/coproporphyrin ferrochelatase: hemH (TBK1r_76340).

C5 isoprenoid biosynthesis, non-mevalonate pathway (module M00096, partly present):
Step 1: D-Glyceraldehyde 3-phosphate + Pyruvate <=> 1-Deoxy-D-xylulose 5-phosphate. Pyruvate + D-Glyceraldehyde 3-phosphate <=> 1-Deoxy-D-xylulose 5-phosphate + CO2 (R05636, EC 2.2.1.7). Catalysed by 1-deoxy-D-xylulose-5-phosphate synthase: dxs (TBK1r_23270).
Step 2: 1-Deoxy-D-xylulose 5-phosphate <=> 2-C-Methyl-D-erythritol 4-phosphate. 2-C-Methyl-D-erythritol 4-phosphate + NADP+ <=> 1-Deoxy-D-xylulose 5-phosphate + NADPH + H+ (R05688, EC 1.1.1.267). Catalysed by 1-deoxy-D-xylulose-5-phosphate reductoisomerase: dxr (TBK1r_19740).
Step 3: 2-C-Methyl-D-erythritol 4-phosphate <=> 4-(Cytidine 5'-diphospho)-2-C-methyl-D-erythritol. Reaction R05633.
Step 4: 4-(Cytidine 5'-diphospho)-2-C-methyl-D-erythritol <=> 2-Phospho-4-(cytidine 5'-diphospho)-2-C-methyl-D-erythritol. 4-(Cytidine 5'-diphospho)-2-C-methyl-D-erythritol + ATP <=> 2-Phospho-4-(cytidine 5'-diphospho)-2-C-methyl-D-erythritol + ADP (R05634, EC 2.7.1.148). Catalysed by 4-diphosphocytidyl-2-C-methyl-D-erythritol kinase: ispE (TBK1r_00250).
Step 5: 2-Phospho-4-(cytidine 5'-diphospho)-2-C-methyl-D-erythritol <=> 2-C-Methyl-D-erythritol 2,4-cyclodiphosphate. 2-Phospho-4-(cytidine 5'-diphospho)-2-C-methyl-D-erythritol <=> 2-C-Methyl-D-erythritol 2,4-cyclodiphosphate + CMP (R05637, EC 4.6.1.12). Catalysed by 2-C-methyl-D-erythritol 2,4-cyclodiphosphate synthase: ispF (TBK1r_14100).
Step 6: 2-C-Methyl-D-erythritol 2,4-cyclodiphosphate <=> 1-Hydroxy-2-methyl-2-butenyl 4-diphosphate. 2-C-Methyl-D-erythritol 2,4-cyclodiphosphate + 2 Reduced ferredoxin <=> 1-Hydroxy-2-methyl-2-butenyl 4-diphosphate + H2O + 2 Oxidized ferredoxin (R08689, EC 1.17.7.1). Catalysed by (E)-4-hydroxy-3-methylbut-2-enyl-diphosphate synthase: ispG (TBK1r_65950). Alternatively: 1-Hydroxy-2-methyl-2-butenyl 4-diphosphate + H2O + Oxidized flavodoxin <=> 2-C-Methyl-D-erythritol 2,4-cyclodiphosphate + Reduced flavodoxin (R10859, EC 1.17.7.3). Catalysed by (E)-4-hydroxy-3-methylbut-2-enyl-diphosphate synthase: ispG.
Step 7: 1-Hydroxy-2-methyl-2-butenyl 4-diphosphate <=> Isopentenyl diphosphate. 1-Hydroxy-2-methyl-2-butenyl 4-diphosphate + 2 Reduced ferredoxin + 2 H+ <=> Isopentenyl diphosphate + 2 Oxidized ferredoxin + H2O (R05884, EC 1.17.7.4). Catalysed by 4-hydroxy-3-methylbut-2-en-1-yl diphosphate reductase: ispH_1 (TBK1r_20990), ispH_2 (TBK1r_70630).
Step 8: Isopentenyl diphosphate <=> Dimethylallyl diphosphate. Reaction R01123.

Shikimate pathway, phosphoenolpyruvate + erythrose-4P => chorismate (module M00022, partly present):
Step 1: Phosphoenolpyruvate + D-Erythrose 4-phosphate <=> 2-Dehydro-3-deoxy-D-arabino-heptonate 7-phosphate. Phosphoenolpyruvate + D-Erythrose 4-phosphate + H2O <=> 2-Dehydro-3-deoxy-D-arabino-heptonate 7-phosphate + Orthophosphate (R01826, EC 2.5.1.54). Catalysed by 3-deoxy-7-phosphoheptulonate synthase: aroG (TBK1r_46640); 3-deoxy-7-phosphoheptulonate synthase: aroF (TBK1r_31690).
Step 2: 2-Dehydro-3-deoxy-D-arabino-heptonate 7-phosphate <=> 3-Dehydroquinate. 2-Dehydro-3-deoxy-D-arabino-heptonate 7-phosphate <=> 3-Dehydroquinate + Orthophosphate (R03083, EC 4.2.3.4). Catalysed by 3-dehydroquinate synthase: aroB_1 (TBK1r_01110), aroB_2 (TBK1r_66560).
Step 3: 3-Dehydroquinate <=> 3-Dehydroshikimate. Reaction R03084.
Step 4: 3-Dehydroshikimate <=> Shikimate. Shikimate + NADP+ <=> 3-Dehydroshikimate + NADPH + H+ (R02413, EC 1.1.1.25). Catalysed by shikimate dehydrogenase: aroE (TBK1r_33980).
Step 5: Shikimate <=> Shikimate 3-phosphate. ATP + Shikimate <=> ADP + Shikimate 3-phosphate (R02412, EC 2.7.1.71). Catalysed by shikimate kinase: aroL (TBK1r_31840).
Step 6: Shikimate 3-phosphate <=> 5-O-(1-Carboxyvinyl)-3-phosphoshikimate. Phosphoenolpyruvate + Shikimate 3-phosphate <=> Orthophosphate + 5-O-(1-Carboxyvinyl)-3-phosphoshikimate (R03460, EC 2.5.1.19). Catalysed by 3-phosphoshikimate 1-carboxyvinyltransferase: aroA (TBK1r_16750).
Step 7: 5-O-(1-Carboxyvinyl)-3-phosphoshikimate <=> Chorismate. 5-O-(1-Carboxyvinyl)-3-phosphoshikimate <=> Chorismate + Orthophosphate (R01714, EC 4.2.3.5). Catalysed by chorismate synthase: aroC (TBK1r_66710).

Riboflavin biosynthesis, plants and bacteria, GTP => riboflavin/FMN/FAD (module M00125, partly present):
Step 1: GTP <=> 2,5-Diamino-6-(5-phospho-D-ribosylamino)pyrimidin-4(3H)-one. GTP + 4 H2O <=> Formate + 2,5-Diamino-6-(5-phospho-D-ribosylamino)pyrimidin-4(3H)-one + 2 Orthophosphate (R00425, EC 3.5.4.25). Catalysed by 3,4-dihydroxy 2-butanone 4-phosphate synthase / GTP cyclohydrolase II: ribBA (TBK1r_75580).
Step 2: 2,5-Diamino-6-(5-phospho-D-ribosylamino)pyrimidin-4(3H)-one <=> 5-Amino-6-(5'-phosphoribosylamino)uracil. 2,5-Diamino-6-(5-phospho-D-ribosylamino)pyrimidin-4(3H)-one + H2O <=> 5-Amino-6-(5'-phosphoribosylamino)uracil + Ammonia (R03459, EC 3.5.4.26). Catalysed by diaminohydroxyphosphoribosylaminopyrimidine deaminase / 5-amino-6-(5-phosphoribosylamino)uracil reductase: ribD (TBK1r_33480).
Step 3: 5-Amino-6-(5'-phosphoribosylamino)uracil <=> 5-Amino-6-(5'-phospho-D-ribitylamino)uracil. 5-Amino-6-(5'-phospho-D-ribitylamino)uracil + NADP+ <=> 5-Amino-6-(5'-phosphoribosylamino)uracil + NADPH + H+ (R03458, EC 1.1.1.193). Catalysed by diaminohydroxyphosphoribosylaminopyrimidine deaminase / 5-amino-6-(5-phosphoribosylamino)uracil reductase: ribD.
Step 4: 5-Amino-6-(5'-phospho-D-ribitylamino)uracil <=> 5-Amino-6-(1-D-ribitylamino)uracil. Reaction R07280.
Step 5: New starting compound: D-Ribulose 5-phosphate <=> L-3,4-Dihydroxybutan-2-one 4-phosphate. D-Ribulose 5-phosphate <=> L-3,4-Dihydroxybutan-2-one 4-phosphate + Formate (R07281, EC 4.1.99.12). Catalysed by 3,4-dihydroxy 2-butanone 4-phosphate synthase / GTP cyclohydrolase II: ribBA.
Step 6: 5-Amino-6-(1-D-ribitylamino)uracil + L-3,4-Dihydroxybutan-2-one 4-phosphate <=> 6,7-Dimethyl-8-(D-ribityl)lumazine. 5-Amino-6-(1-D-ribitylamino)uracil + L-3,4-Dihydroxybutan-2-one 4-phosphate <=> 6,7-Dimethyl-8-(D-ribityl)lumazine + 2 H2O + Orthophosphate (R04457, EC 2.5.1.78). Catalysed by 6,7-dimethyl-8-ribityllumazine synthase: ribH (TBK1r_16330).
Step 7: 6,7-Dimethyl-8-(D-ribityl)lumazine <=> Riboflavin. 2 6,7-Dimethyl-8-(D-ribityl)lumazine <=> Riboflavin + 5-Amino-6-(1-D-ribitylamino)uracil (R00066, EC 2.5.1.9). Catalysed by riboflavin synthase: ribE (TBK1r_04160).
Step 8: Riboflavin <=> FMN. Reaction R00549.
Step 9: FMN <=> FAD. Reaction R00161.

Threonine biosynthesis, aspartate => homoserine => threonine (module M00018, partly present):
Step 1: L-Aspartate <=> 4-Phospho-L-aspartate. Reaction R00480 (lysC), as in step 1 of module M00527.
Step 2: 4-Phospho-L-aspartate <=> L-Aspartate 4-semialdehyde. Reaction R02291 (asd), as in step 2 of module M00527.
Step 3: L-Aspartate 4-semialdehyde <=> L-Homoserine. L-Homoserine + NAD+ <=> L-Aspartate 4-semialdehyde + NADH + H+ (R01773, EC 1.1.1.3). Catalysed by homoserine dehydrogenase: hom (TBK1r_12390). Alternatively: L-Homoserine + NADP+ <=> L-Aspartate 4-semialdehyde + NADPH + H+ (R01775, EC 1.1.1.3). Catalysed by homoserine dehydrogenase: hom.
Step 4: L-Homoserine <=> O-Phospho-L-homoserine. Reaction R01771.
Step 5: O-Phospho-L-homoserine <=> L-Threonine. O-Phospho-L-homoserine + H2O <=> L-Threonine + Orthophosphate (R01466, EC 4.2.3.1). Catalysed by threonine synthase: thrC_1 (TBK1r_26210), thrC_2 (TBK1r_46460).

Trehalose biosynthesis, D-glucose-1P => trehalose (module M00565, partly present):
Step 1: D-Glucose 1-phosphate <=> ADP-glucose. ATP + D-Glucose 1-phosphate <=> Diphosphate + ADP-glucose (R00948, EC 2.7.7.27). Catalysed by glucose-1-phosphate adenylyltransferase: glgC_1 (TBK1r_23050), glgC_2 (TBK1r_72620).
Step 2: ADP-glucose <=> Amylose. ADP-glucose + Amylose <=> ADP + Amylose (R02421, EC 2.4.1.21). Catalysed by starch synthase: glgA_1 (TBK1r_28500).
Step 3: Amylose <=> Starch (R02110, EC 2.4.1.18). Catalysed by 1,4-alpha-glucan branching enzyme: glgB_1 (TBK1r_08560), glgB_2 (TBK1r_40980).
Step 4: Starch <=> Maltodextrin. Starch + n H2O <=> (n+1) Maltodextrin (R11261, EC 3.2.1.68). Catalysed by isoamylase: glgX_1 (TBK1r_06110), glgX_2 (TBK1r_26740), glgX_3 (TBK1r_42800), glgX_4 (TBK1r_65820).
Step 5: Maltodextrin <=> 1-alpha-D-[(1->4)-alpha-D-Glucosyl](n-1)-alpha-D-glucopyranoside. Reaction R01824.
Step 6: 1-alpha-D-[(1->4)-alpha-D-Glucosyl](n-1)-alpha-D-glucopyranoside <=> alpha,alpha-Trehalose. 1-alpha-D-[(1->4)-alpha-D-Glucosyl](n-1)-alpha-D-glucopyranoside + H2O <=> alpha,alpha-Trehalose + Maltodextrin (R11256, EC 3.2.1.141). Catalysed by maltooligosyltrehalose trehalohydrolase: treZ (TBK1r_40670).

Glyoxylate cycle (module M00012, partly present):
Step 1: Acetyl-CoA + Oxaloacetate <=> Citrate. Citrate + CoA <=> Acetyl-CoA + H2O + Oxaloacetate (R00351, EC 2.3.3.1). Catalysed by citrate synthase: gltA2_1 (TBK1r_31580), gltA2_2 (TBK1r_75180).
Step 2: Citrate <=> cis-Aconitate. Citrate <=> cis-Aconitate + H2O (R01325, EC 4.2.1.3). Catalysed by aconitate hydratase A / 2-methylisocitrate dehydratase: acn (TBK1r_04240).
Step 3: cis-Aconitate <=> Isocitrate. Isocitrate <=> cis-Aconitate + H2O (R01900, EC 4.2.1.3). Catalysed by aconitate hydratase A / 2-methylisocitrate dehydratase: acn.
Step 4: Isocitrate <=> Glyoxylate. Reaction R00479.
Step 5: Acetyl-CoA + Glyoxylate => (S)-Malate. Reaction R00472 or R00473 then R10612.
Step 6: (S)-Malate <=> Oxaloacetate. (S)-Malate + NAD+ <=> Oxaloacetate + NADH + H+ (R00342, EC 1.1.1.37). Catalysed by malate dehydrogenase: mdh (TBK1r_65400).

Pantothenate biosynthesis, valine/L-aspartate => pantothenate (module M00119, partly present):
Step 1: L-Valine <=> 3-Methyl-2-oxobutanoic acid. Reaction R01214 (ilvE_1, ilvE_2), as in step 5 of module M00019.
Step 2: 3-Methyl-2-oxobutanoic acid <=> 2-Dehydropantoate. 5,10-Methylenetetrahydrofolate + 3-Methyl-2-oxobutanoic acid + H2O <=> Tetrahydrofolate + 2-Dehydropantoate (R01226, EC 2.1.2.11). Catalysed by 3-methyl-2-oxobutanoate hydroxymethyltransferase: panB_1 (TBK1r_22010), panB_2 (TBK1r_75970).
Step 3: 2-Dehydropantoate <=> (R)-Pantoate. Reaction R02472.
Step 4: New starting compound: L-Aspartate <=> beta-Alanine. L-Aspartate <=> beta-Alanine + CO2 (R00489, EC 4.1.1.15). Catalysed by glutamate decarboxylase: gadB (TBK1r_47970).
Step 5: (R)-Pantoate + beta-Alanine <=> Pantothenate. ATP + (R)-Pantoate + beta-Alanine <=> AMP + Diphosphate + Pantothenate (R02473, EC 6.3.2.1). Catalysed by pantoate--beta-alanine ligase: panC (TBK1r_08540).

Ornithine-ammonia cycle (module M00978, partly present):
Step 1: Ammonia <=> L-Glutamine. ATP + L-Glutamate + Ammonia <=> ADP + Orthophosphate + L-Glutamine (R00253, EC 6.3.1.2). Catalysed by glutamine synthetase: TBK1r_37460, glnII (TBK1r_77940).
Step 2: L-Glutamine <=> Carbamoyl phosphate. 2 ATP + L-Glutamine + HCO3- + H2O <=> 2 ADP + Orthophosphate + L-Glutamate + Carbamoyl phosphate (R00575, EC 6.3.5.5). Catalysed by carbamoyl-phosphate synthase large subunit: carB (TBK1r_11670); carbamoyl-phosphate synthase small subunit: carA (TBK1r_11530).
Step 3: Carbamoyl phosphate <=> L-Citrulline. Carbamoyl phosphate + L-Ornithine <=> Orthophosphate + L-Citrulline (R01398, EC 2.1.3.3). Catalysed by ornithine carbamoyltransferase: argF (TBK1r_77490).
Step 4: L-Citrulline <=> N-(L-Arginino)succinate. ATP + L-Citrulline + L-Aspartate <=> AMP + Diphosphate + N-(L-Arginino)succinate (R01954, EC 6.3.4.5). Catalysed by argininosuccinate synthase: argG (TBK1r_69760).
Step 5: N-(L-Arginino)succinate <=> L-Arginine. Reaction R01086.
Step 6: L-Arginine <=> CO2 + Ammonia. Reaction R13308.

C10-C20 isoprenoid biosynthesis, bacteria (module M00364, partly present):
Step 1: Dimethylallyl diphosphate + Isopentenyl diphosphate <=> Geranyl diphosphate. Dimethylallyl diphosphate + Isopentenyl diphosphate <=> Diphosphate + Geranyl diphosphate (R01658, EC 2.5.1.1). Catalysed by farnesyl diphosphate synthase: TBK1r_23260.
Step 2: Geranyl diphosphate + Isopentenyl diphosphate <=> trans,trans-Farnesyl diphosphate. Geranyl diphosphate + Isopentenyl diphosphate <=> Diphosphate + trans,trans-Farnesyl diphosphate (R02003, EC 2.5.1.10). Catalysed by farnesyl diphosphate synthase: TBK1r_23260.
Step 3: trans,trans-Farnesyl diphosphate + Isopentenyl diphosphate <=> Geranylgeranyl diphosphate. Reaction R02061.

dTDP-L-Rha biosynthesis, Glc-1P => dTDP-L-Rha (module M00793, partly present):
Step 1: D-Glucose 1-phosphate <=> dTDP-glucose. dTTP + D-Glucose 1-phosphate <=> Diphosphate + dTDP-glucose (R02328, EC 2.7.7.24). Catalysed by glucose-1-phosphate thymidylyltransferase: rmlA1 (TBK1r_29190).
Step 2: dTDP-glucose <=> dTDP-4-oxo-6-deoxy-D-glucose. dTDP-glucose <=> dTDP-4-oxo-6-deoxy-D-glucose + H2O (R06513, EC 4.2.1.46). Catalysed by dTDP-glucose 4,6-dehydratase: rffG (TBK1r_29200).
Step 3: dTDP-4-oxo-6-deoxy-D-glucose <=> dTDP-4-dehydro-beta-L-rhamnose. Reaction R06514.
Step 4: dTDP-4-dehydro-beta-L-rhamnose <=> dTDP-L-rhamnose. Reaction R02777.

Further reactions:
- 3-Oxo-OPC8-CoA <=> OPC6-CoA. OPC6-CoA + Acetyl-CoA <=> CoA + 3-Oxo-OPC8-CoA (R07891, EC 2.3.1.16). Catalysed by acetyl-CoA acyltransferase: phbA (TBK1r_02300).
- 3-Oxo-OPC6-CoA <=> OPC4-CoA. OPC4-CoA + Acetyl-CoA <=> CoA + 3-Oxo-OPC6-CoA (R07895, EC 2.3.1.16). Catalysed by acetyl-CoA acyltransferase: phbA.
- 3-Oxo-OPC4-CoA <=> (+)-7-Isojasmonic acid CoA. (+)-7-Isojasmonic acid CoA + Acetyl-CoA <=> CoA + 3-Oxo-OPC4-CoA (R07899, EC 2.3.1.16). Catalysed by acetyl-CoA acyltransferase: phbA.
- Acetyl-CoA <=> Acetoacetyl-CoA. 2 Acetyl-CoA <=> CoA + Acetoacetyl-CoA (R00238, EC 2.3.1.16, 2.3.1.9). Catalysed by acetyl-CoA C-acetyltransferase: bktB (TBK1r_34480); acetyl-CoA acyltransferase: phbA.
- Glycolate + Oxygen <=> Glyoxylate + Hydrogen peroxide (R00475, EC 1.1.3.15). Catalysed by glycolate dehydrogenase FAD-linked subunit: TBK1r_61840; glycolate dehydrogenase FAD-binding subunit: TBK1r_61850; glycolate dehydrogenase iron-sulfur subunit: lutA_2 (TBK1r_61860).
- Glyoxylate + L-Glutamate <=> 2-Oxoglutarate + Glycine. Glycine + 2-Oxoglutarate <=> Glyoxylate + L-Glutamate (R00372, EC 2.6.1.44). Catalysed by alanine-glyoxylate transaminase / serine-glyoxylate transaminase / serine-pyruvate transaminase: pucG (TBK1r_61830).
- Glycine <=> L-Serine. 5,10-Methylenetetrahydrofolate + Glycine + H2O <=> Tetrahydrofolate + L-Serine (R00945, EC 2.1.2.1). Catalysed by glycine hydroxymethyltransferase: glyA (TBK1r_21460).
- L-Serine + Glyoxylate <=> Hydroxypyruvate + Glycine (R00588, EC 2.6.1.45). Catalysed by alanine-glyoxylate transaminase / serine-glyoxylate transaminase / serine-pyruvate transaminase: pucG.
- Glycine <=> Ammonia. Glycine + Tetrahydrofolate + NAD+ <=> 5,10-Methylenetetrahydrofolate + Ammonia + CO2 + NADH + H+ (R01221, EC 1.4.1.27). Catalysed by glycine cleavage system P protein (glycine dehydrogenase): gcvP (TBK1r_74620); dihydrolipoyl dehydrogenase: lpdA (TBK1r_29560), lpd (TBK1r_36260); glycine cleavage system T protein (aminomethyltransferase): gcvT (TBK1r_70940); glycine cleavage system H protein: gcvH_1 (TBK1r_16680), gcvH_2 (TBK1r_70950).
- Demethylmenaquinol <=> Menaquinol. Demethylmenaquinol + S-Adenosyl-L-methionine <=> Menaquinol + S-Adenosyl-L-homocysteine (R09736, EC 2.1.1.163). Catalysed by demethylmenaquinone methyltransferase / 2-methoxy-6-polyprenyl-1,4-benzoquinol methylase: ubiE_3 (TBK1r_14980).
- 4-Hydroxybenzoate + all-trans-Polyprenyl diphosphate <=> 4-Hydroxy-3-polyprenylbenzoate. all-trans-Polyprenyl diphosphate + 4-Hydroxybenzoate <=> 4-Hydroxy-3-polyprenylbenzoate + Diphosphate (R05000, EC 2.5.1.39). Catalysed by 4-hydroxybenzoate polyprenyltransferase: ubiA (TBK1r_14960).
- 2-Methoxy-6-all-trans-polyprenyl-1,4-benzoquinol <=> 5-Methoxy-2-methyl-3-(all-trans-polyprenyl)benzene-1,4-diol. S-Adenosyl-L-methionine + 2-Methoxy-6-all-trans-polyprenyl-1,4-benzoquinol <=> S-Adenosyl-L-homocysteine + 5-Methoxy-2-methyl-3-(all-trans-polyprenyl)benzene-1,4-diol (R09737, EC 2.1.1.201). Catalysed by demethylmenaquinone methyltransferase / 2-methoxy-6-polyprenyl-1,4-benzoquinol methylase: ubiE_3.
- D-Fructose 6-phosphate <=> D-Mannose 6-phosphate. D-Mannose 6-phosphate <=> D-Fructose 6-phosphate (R00772, EC 5.3.1.8). Catalysed by mannose-6-phosphate isomerase: yvyI (TBK1r_24140).
- D-Mannose 6-phosphate <=> D-Mannose 1-phosphate (R01818, EC 5.4.2.8). Catalysed by phosphomannomutase: glmM (TBK1r_57590).
- D-Mannose 1-phosphate <=> GDP-mannose. GTP + D-Mannose 1-phosphate <=> Diphosphate + GDP-mannose (R00885, EC 2.7.7.13). Catalysed by mannose-1-phosphate guanylyltransferase: manC (TBK1r_67570).
- Isopenicillin N <=> Penicillin N (R04147, EC 5.1.1.17). Catalysed by isopenicillin-N epimerase: cefD_2 (TBK1r_13780).
- Uroporphyrinogen III <=> Precorrin 2. 2 S-Adenosyl-L-methionine + Uroporphyrinogen III <=> 2 S-Adenosyl-L-homocysteine + Precorrin 2 (R03194, EC 2.1.1.107). Catalysed by uroporphyrinogen III methyltransferase / synthase: nasF.
- Anthraniloyl-CoA <=> 2-Methylquinolin-4-ol. Anthraniloyl-CoA + 2 Malonyl-CoA <=> 2-Methylquinolin-4-ol + 3 CO2 + 3 CoA (R12049, EC 2.3.1.-). Catalysed by acyl carrier protein: acpP_1 (TBK1r_29370), acpP_2 (TBK1r_55760), acpP_4 (TBK1r_76390).
- Indoleglycerol phosphate <=> Indole. Indoleglycerol phosphate <=> Indole + D-Glyceraldehyde 3-phosphate (R02340, EC 4.2.1.20). Catalysed by tryptophan synthase alpha chain: trpA.
- L-Methionine <=> S-Adenosyl-L-methionine. Orthophosphate + Diphosphate + S-Adenosyl-L-methionine <=> ATP + L-Methionine + H2O (R00177, EC 2.5.1.6). Catalysed by S-adenosylmethionine synthetase: metK (TBK1r_77680).
- O-Phospho-L-serine <=> N-[(2S)-2-Amino-2-carboxyethyl]-L-glutamate. O-Phospho-L-serine + L-Glutamate <=> N-[(2S)-2-Amino-2-carboxyethyl]-L-glutamate + Orthophosphate (R11705, EC 2.5.1.140). Catalysed by N-(2-amino-2-carboxyethyl)-L-glutamate synthase: sbnA (TBK1r_49500).
- Prephenate <=> L-Arogenate. Oxaloacetate + L-Arogenate <=> L-Aspartate + Prephenate (R01731, EC 2.6.1.57). Catalysed by aromatic-amino-acid transaminase: aspC_3.
- Fe-coproporphyrin III <=> Heme. Fe-coproporphyrin III + 2 S-Adenosyl-L-methionine <=> Heme + 2 CO2 + 2 5'-Deoxyadenosine + 2 L-Methionine (R12002, EC 1.3.98.6). Catalysed by AdoMet-dependent heme synthase: albA (TBK1r_64990).
- L-Arogenate <=> L-Phenylalanine. L-Arogenate <=> L-Phenylalanine + H2O + CO2 (R00691, EC 4.2.1.51). Catalysed by chorismate mutase / prephenate dehydratase: pheA.
- L-Histidine => Hercynine. L-Histidine + 3 S-Adenosyl-L-methionine + H+ <=> Hercynine + 3 S-Adenosyl-L-homocysteine (R01169, EC 2.1.1.44). Catalysed by L-histidine Nalpha-methyltransferase: egtD (TBK1r_02360).
- trans,trans-Farnesyl diphosphate <=> all-trans-Octaprenyl diphosphate. trans,trans-Farnesyl diphosphate + 5 Isopentenyl diphosphate <=> all-trans-Octaprenyl diphosphate + 5 Diphosphate (R09248, EC 2.5.1.90). Catalysed by octaprenyl-diphosphate synthase: ispB (TBK1r_33940).
- Acyl-carrier protein + Malonyl-CoA <=> Malonyl-[acyl-carrier protein]. Malonyl-CoA + Acyl-carrier protein <=> CoA + Malonyl-[acyl-carrier protein] (R01626, EC 2.3.1.39). Catalysed by [acyl-carrier-protein] S-malonyltransferase: fabD (TBK1r_76410).
- Acetyl-CoA <=> Malonyl-CoA. ATP + Acetyl-CoA + HCO3- <=> ADP + Orthophosphate + Malonyl-CoA (R00742, EC 6.4.1.2). Catalysed by acetyl-CoA carboxylase, biotin carboxylase subunit: accC (TBK1r_21550); acetyl-CoA carboxylase carboxyl transferase subunit beta: accD (TBK1r_79190); acetyl-CoA carboxylase biotin carboxyl carrier protein: accB (TBK1r_21540).
